KBase model GCF_001190745.1: genome-scale metabolic model of Campylobacter gracilis

The model has 826 reactions, 815 metabolites and 462 genes. Metabolites by compartment: cytosol 761, extracellular space 54.
The model file names no subsystems; reactions are grouped by the subsystem or pathway that their identifiers have in BiGG, VMH, KEGG or MetaCyc, so a group may be only a fragment of its pathway.

Subsystems (reactions, genes):
- Reactions with no subsystem: 196, 140
- Glycerophospholipid metabolism: 58, 10
- Exchange and demand reactions: 55, 0
- Transport: 35, 27
- Purine metabolism: 33, 23
- Pyrimidine metabolism: 29, 21
- Fatty acid biosynthesis: 29, 11
- Porphyrin and chlorophyll metabolism: 21, 10
- Phenylalanine, tyrosine and tryptophan biosynthesis: 19, 16
- Lipopolysaccharide biosynthesis: 18, 8
- Folate biosynthesis: 15, 8
- Transport, Inner Membrane: 14, 18
- Arginine and proline metabolism: 13, 8
- Glycine, serine and threonine metabolism: 13, 16
- Terpenoid backbone biosynthesis: 12, 6
- Cysteine and methionine metabolism: 11, 9
- Glycolysis / Gluconeogenesis: 11, 12
- Oxidative Phosphorylation: 11, 25
- Pantothenate and CoA biosynthesis: 11, 8
- Histidine metabolism: 10, 9
- Lipopolysaccharide Biosynthesis / Recycling: 10, 0
- Cofactor and Prosthetic Group Biosynthesis: 9, 8
- Riboflavin metabolism: 9, 7
- Amino sugar and nucleotide sugar metabolism: 9, 9
- Lysine biosynthesis: 9, 6
- One carbon pool by folate: 8, 5
- Valine, leucine and isoleucine biosynthesis: 8, 6
- Alanine, aspartate and glutamate metabolism: 8, 10
- Ubiquinone and other terpenoid-quinone biosynthesis: 8, 4
- Nicotinate and nicotinamide metabolism: 8, 4
- Peptidoglycan biosynthesis: 7, 4
- Vitamin B6 metabolism: 7, 5
- Inorganic Ion Transport and Metabolism: 6, 7
- Thiamine metabolism: 5, 4
- Streptomycin biosynthesis: 5, 1
- Pentose phosphate pathway: 5, 4
- Pyruvate metabolism: 4, 4
- superpathway of chorismate metabolism: 4, 1
- Transport, Vacuolar: 3, 2
- Citrate cycle (TCA cycle): 3, 3
- Glyoxylate and dicarboxylate metabolism: 3, 6
- Valine, leucine and isoleucine degradation: 3, 1
- D-Alanine metabolism: 3, 2
- Citric Acid Cycle: 3, 6
- Fructose and mannose metabolism: 3, 3
- D-Glutamine and D-glutamate metabolism: 3, 3
- Lysine degradation: 2, 1
- Nitrogen metabolism: 2, 2
- Taurine and hypotaurine metabolism: 2, 2
- Methane metabolism: 2, 2
- Carbon fixation in photosynthetic organisms: 2, 2
- Propanoate metabolism: 2, 2
- Glutathione metabolism: 2, 6
- beta-Alanine metabolism: 2, 2
- long-chain fatty acid activation: 2, 1
- Lipid A-core biosynthesis (E. coli K-12): 2, 0
- S-adenosyl-L-methionine cycle I: 1, 1
- superpathway of (Kdo)2-lipid A biosynthesis: 1, 1
- (aminomethyl)phosphonate degradation: 1, 1
- Cysteine Metabolism: 1, 1
- Purine and Pyrimidine Biosynthesis: 1, 1
- superpathway of phospholipid biosynthesis I (bacteria): 1, 2
- Peptidoglycan Metabolism: 1, 1
- Pentose and glucuronate interconversions: 1, 1
- Naphthalene degradation: 1, 1
- superoxide radicals degradation: 1, 3
- TCA cycle VII (acetate-producers): 1, 1
- Galactose metabolism: 1, 2
- Oxidoreduction of electron transfer metabolites: 1, 13
- rubber biosynthesis: 1, 1
- ATP biosynthesis: 1, 5
- Butanoate metabolism: 1, 1
- Starch and sucrose metabolism: 1, 1
- aerobic respiration I (cytochrome c): 1, 5
- Selenocompound metabolism: 1, 1
- Central Metabolism: 1, 4
- Carbon fixation pathways in prokaryotes: 1, 5
- Biotin metabolism: 1, 1
- Biosynthesis of siderophore group nonribosomal peptides: 1, 1
- Nucleotide Metabolism: 1, 1
- Aminobenzoate degradation: 1, 1
- superpathway of histidine, purine, and pyrimidine biosynthesis: 1, 1
- Fatty acid activation: 1, 1
- Benzoate degradation: 1, 1
- Phenylalanine metabolism: 1, 2
- Transport, extracellular: 1, 0
- Glycerolipid metabolism: 1, 0
- L-leucine degradation I: 1, 0
- Valine, leucine, and isoleucine metabolism: 1, 0
- Lipids: 1, 0
- Teichoic acid biosynthesis: 1, 0
- L-isoleucine degradation I: 1, 0
- Fatty acid synthesis: 1, 0
- Toluene degradation: 1, 0
- L-lysine biosynthesis I: 1, 0

Biomass reaction GramNegativeBiomass auto biomass: 35.5403 H2O + 40.1102 ATP + 0.00309647 NAD + 0.00309647 NADP + 0.00309647 CoA + 0.00309647 FAD + 0.00309647 Pyridoxal phosphate + 0.00309647 S-Adenosyl-L-methionine + 0.219088 L-Glutamate + 0.00309647 Heme + 0.00309647 Mn2+ + 0.50987 Glycine + 0.00309647 Zn2+ + 0.427934 L-Alanine + 0.135407 GTP + 0.285438 L-Lysine + 0.200831 L-Aspartate + 0.00309647 GSH + 0.00309647 Sulfate + 0.246697 L-Arginine + 0.0841036 CTP + 0.219088 L-Glutamine + 0.179456 L-Serine + 0.00309647 TPP + 0.00309647 Cu2+ + 0.127801 L-Methionine + 0.0908319 UTP + 0.00309647 Ca2+ + 0.0472019 L-Tryptophan + 0.154519 L-Phenylalanine + 0.120677 L-Tyrosine + 0.0761465 L-Cysteine + 0.00309647 Tetrahydrofolate + 0.00309647 Cl- + 0.375389 L-Leucine + 0.0171107 dATP + 0.00309647 Putrescine + 0.0792636 L-Histidine + 0.184355 L-Proline + 0.200831 L-Asparagine + 0.00309647 Co2+ + 0.352233 L-Valine + 0.211073 L-Threonine + 0.00309647 Calomide + 0.00309647 10-Formyltetrahydrofolate + 0.00309647 K+ + 0.00309647 Riboflavin + 0.0149318 dGTP + 0.00309647 Mg + 0.00309647 Spermidine + 0.241799 L-Isoleucine + 0.00309647 5-Methyltetrahydrofolate + 0.0149318 dCTP + 0.0171107 TTP + 0.00309647 Siroheme + 0.0250106 Bactoprenyl diphosphate + 0.00309647 Fe2+ + 0.00309647 fe3 + 0.00309647 ACP + 0.00309647 2-Demethylmenaquinone 8 + 0.0250106 core oligosaccharide lipid A + 0.00309647 Menaquinone 8 + 0.010648 phosphatidylethanolamine dioctadecanoyl + 0.010648 Phosphatidylglycerol dioctadecanoyl + 0.00309647 Ubiquinone-8 + 0.0250106 Peptidoglycan polymer (n subunits) + 0.010648 Diisoheptadecanoylphosphatidylethanolamine + 0.010648 Dianteisoheptadecanoylphosphatidylethanolamine + 0.010648 Diisoheptadecanoylphosphatidylglycerol + 0.010648 Dianteisoheptadecanoylphosphatidylglycerol + 0.010648 Stearoylcardiolipin (B. subtilis) + 0.010648 Isoheptadecanoylcardiolipin (B. subtilis) + 0.010648 Anteisoheptadecanoylcardiolipin (B. subtilis) + Protein biosynthesis + DNA replication + RNA transcription => 40 ADP + 39.9969 Phosphate + 0.484603 PPi + 40 H+ + 0.00309647 Dimethylbenzimidazole + 0.00309647 Cobinamide + Biomass + 0.00309647 apo-ACP + 0.0250106 Peptidoglycan polymer (n-1 subunits)